Cofactor and Prosthetic Group Biosynthesis in an organism or community that the file does not name
Subsystem of LF_bin_17_pep (JianfengLiu1/Biohydrogen_GEMs_iMeta), a genome-scale metabolic model of an organism or community that the file does not name. It holds 89 reactions and 57 genes.
The model file names no subsystems; reactions are grouped by the subsystem or pathway that their identifiers have in BiGG, VMH, KEGG or MetaCyc, so a group may be only a fragment of its pathway.

1. Adenosyl cobinamide kinase (ADOCBIK), EC 2.7.1.156
   Adenosyl cobinamide + ATP -> Adenosyl cobinamide phosphate + ADP + H+  (cytosol)
   Genes: LF_bin_17_GM001662
   KEGG R05221; MetaNetX MNXR95465

2. Aspartate 1-decarboxylase (ASP1DC), EC 4.1.1.11, 4.1.1.15
   L-Aspartate + H+ -> Beta-Alanine + CO2  (cytosol)
   Genes: LF_bin_17_GM001163
   Rhea 19497, 19498; KEGG R00489; MetaNetX MNXR96077

3. Pantothenate synthase (PANTS), EC 6.3.2.1
   Beta-Alanine + ATP + (R)-Pantoate -> AMP + H+ + (R)-Pantothenate + Diphosphate  (cytosol)
   Genes: LF_bin_17_GM001162
   Rhea 10912, 10913; KEGG R02473; MetaNetX MNXR102345

4. Pantothenate kinase (PNTK), EC 2.7.1.33
   ATP + (R)-Pantothenate -> D-4'-Phosphopantothenate + ADP + H+  (cytosol)
   Genes: LF_bin_17_GM000338
   Rhea 16373, 16374; KEGG R03018; MetaNetX MNXR103050

5. Phosphopantothenate-cysteine ligase (PPNCL2), EC 6.3.2.5
   D-4'-Phosphopantothenate + CTP + L-Cysteine -> N-((R)-4-Phosphopantothenoyl)-L-cysteine + CMP + H+ + Diphosphate  (cytosol)
   Genes: LF_bin_17_GM000273
   Rhea 19397, 19398; KEGG R04231; MetaNetX MNXR103119

6. Phosphopantothenoylcysteine decarboxylase (PPCDC), EC 4.1.1.36
   N-((R)-4-Phosphopantothenoyl)-L-cysteine + H+ -> CO2 + Pantetheine 4'-phosphate  (cytosol)
   Genes: LF_bin_17_GM000273
   Rhea 16793, 16794; KEGG R03269; MetaNetX MNXR103098

7. Pantetheine-phosphate adenylyltransferase (PTPATi), EC 2.7.7.3
   ATP + H+ + Pantetheine 4'-phosphate -> Dephospho-CoA + Diphosphate  (cytosol)
   Genes: LF_bin_17_GM000209
   Rhea 19801, 19802; KEGG R03035; MetaNetX MNXR95892

8. Dephospho-CoA kinase (DPCOAK), EC 2.7.1.24
   ATP + Dephospho-CoA -> ADP + CoA + H+  (cytosol)
   Genes: LF_bin_17_GM000333
   Rhea 18245, 18246; KEGG R00130; MetaNetX MNXR97762

9. L-aspartate oxidase (ASPO5), EC 1.5.99
   L-Aspartate + Fumarate -> H+ + Iminoaspartate + Succinate  (cytosol)
   Rhea 30043, 30044; MetaNetX MNXR96093

10. Quinolinate synthase (QULNS), EC 2.5.1.72
   Dihydroxyacetone phosphate + Iminoaspartate -> 2 H2O + Phosphate + Quinolinate  (cytosol)
   Genes: LF_bin_17_GM001164
   Rhea 25888, 25889; KEGG R04292; MetaNetX MNXR103400

11. Nicotinate-nucleotide diphosphorylase (carboxylating) (NNDPR), EC 2.4.2.19
   2 H+ + 5-Phospho-alpha-D-ribose 1-diphosphate + Quinolinate -> CO2 + Nicotinate D-ribonucleotide + Diphosphate  (cytosol)
   Rhea 12733, 12734; KEGG R03348; MetaNetX MNXR101980

12. L-aspartate oxidase (ASPO6), EC 1.4.3.16
   L-Aspartate + O2 -> Hydrogen peroxide + H+ + Iminoaspartate  (cytosol)
   Genes: LF_bin_17_GM001165
   Rhea 25876, 25877; KEGG R00481; MetaNetX MNXR96094

13. Biotin synthase (BTS3r), EC 2.8.1.6
   Dethiobiotin + 2 Sulfur <-> Biotin + Hydrogen sulfide  (cytosol)
   Genes: LF_bin_17_GM000821
   MetaNetX MNXR138148

14. 3,4-Dihydroxy-2-butanone-4-phosphate synthase (DB4PS), EC 4.1.99.12
   D-Ribulose 5-phosphate -> 3,4-dihydroxy-2-butanone 4-phosphate + Formate  (cytosol)
   Genes: LF_bin_17_GM001222
   KEGG R07281; MetaNetX MNXR97178

15. Riboflavin synthase (RBFSa), EC 2.5.1.78, 2.5.1.9
   4-(1-D-Ribitylamino)-5-aminouracil + 3,4-dihydroxy-2-butanone 4-phosphate -> 6,7-Dimethyl-8-(1-D-ribityl)lumazine + 2 H2O + Phosphate  (cytosol)
   Genes: LF_bin_17_GM001221 or LF_bin_17_GM001223 or (LF_bin_17_GM001221 and LF_bin_17_GM001223)
   KEGG R04457; MetaNetX MNXR97501

16. Riboflavin synthase (RBFSb), EC 2.5.1.9
   2 6,7-Dimethyl-8-(1-D-ribityl)lumazine -> 4-(1-D-Ribitylamino)-5-aminouracil + Riboflavin C17H20N4O6  (cytosol)
   Genes: LF_bin_17_GM001223 or (LF_bin_17_GM001221 and LF_bin_17_GM001223)
   Rhea 20772, 20773; KEGG R00066; MetaNetX MNXR103430

17. Riboflavin kinase (RBFK), EC 2.7.1.26
   ATP + Riboflavin C17H20N4O6 -> ADP + FMN C17H19N4O9P + H+  (cytosol)
   Genes: LF_bin_17_GM001711
   Rhea 14357, 14358; KEGG R00549; MetaNetX MNXR103429

18. FMN adenylyltransferase (FMNAT), EC 2.7.7.2
   ATP + FMN C17H19N4O9P + H+ -> FAD + Diphosphate  (cytosol)
   Genes: LF_bin_17_GM001711
   Rhea 17237, 17238; KEGG R00161; MetaNetX MNXR95501

19. FMN reductase (FMNRx2), EC 1.5.1.-, 1.5.1.38, 1.5.1.39
   FMN C17H19N4O9P + H+ + NADPH -> Reduced FMN + NADP+  (cytosol)
   Genes: LF_bin_17_GM000798
   Rhea 21624, 21625; KEGG R05706; MetaNetX MNXR99597

20. Dihydroneopterin aldolase reversible (DHNPA2r), EC 4.1.2.25
   Dihydroneopterin <-> 6-hydroxymethyl dihydropterin + Glycolaldehyde  (cytosol)
   Genes: LF_bin_17_GM001158 or LF_bin_17_GM001316
   Rhea 10540, 10541; KEGG R03504; MetaNetX MNXR125603

21. DTBTST
   2 S-Adenosyl-L-methionine + Dethiobiotin + Sulfur -> Biotin + 2 5'-Deoxyadenosine + 2 L-Methionine  (cytosol)

22. 5'-deoxyadenosine nuclosidase (5DOAN)
   5'-Deoxyadenosine + H2O -> 5'-deoxyribose + Adenine  (cytosol)
   Rhea 29859, 29860; MetaNetX MNXR95069

23. GDP diphosphokinase (GDPDPK), EC 2.7.6.5
   ATP + GDP -> AMP + H+ + Guanosine 3',5'-bis(diphosphate)  (cytosol)
   Genes: LF_bin_17_GM000456
   Rhea 28098, 28099; MetaNetX MNXR100088

24. Guanosine-3',5'-bis(diphosphate) 3'-diphosphatase (PPGPPDP), EC 3.1.7.2
   H2O + Guanosine 3',5'-bis(diphosphate) -> GDP + Diphosphate  (cytosol)
   Genes: LF_bin_17_GM000456
   Rhea 14253, 14254; KEGG R00336; MetaNetX MNXR103109

25. Glutathione hydralase (periplasmic) (GTHRDHpp), EC 3.4.19.13
   Reduced glutathione + H2O -> Cys Gly + L-Glutamate  (periplasm)
   Rhea 28807, 28808; KEGG R00494; MetaNetX MNXR100136

26. GTP cyclohydrolase I (GTPCI), EC 3.5.4.16
   GTP + H2O -> 2-Amino-4-hydroxy-6-(erythro-1,2,3-trihydroxypropyl)dihydropteridine triphosphate + Formate + H+  (cytosol)
   Genes: LF_bin_17_GM000615
   Rhea 17473, 17474; KEGG R00424; MetaNetX MNXR100453

27. GTP cyclohydrolase II (25drapp) (GTPCII2), EC 3.5.4.25
   GTP + 3 H2O -> 2,5-Diamino-6-(ribosylamino)-4-(3H)-pyrimidinone 5'-phosphate + Formate + 2 H+ + Diphosphate  (cytosol)
   Genes: LF_bin_17_GM001222
   Rhea 23704, 23705; KEGG R00425; MetaNetX MNXR100455

28. Diaminohydroxyphosphoribosylaminopryrimidine deaminase (25drapp) (DHPPDA2), EC 3.5.4.26
   2,5-Diamino-6-(ribosylamino)-4-(3H)-pyrimidinone 5'-phosphate + H2O + H+ -> 5-Amino-6-(5'-phosphoribosylamino)uracil + Ammonium  (cytosol)
   Genes: LF_bin_17_GM001219
   Rhea 21868, 21869; KEGG R03459; MetaNetX MNXR97435

29. 5-amino-6-(5-phosphoribosylamino)uracil reductase (APRAUR), EC 1.1.1.193
   5-Amino-6-(5'-phosphoribosylamino)uracil + H+ + NADPH -> 5-Amino-6-(5'-phosphoribitylamino)uracil + NADP+  (cytosol)
   Genes: LF_bin_17_GM001219
   Rhea 17845, 17846; KEGG R03458; MetaNetX MNXR95898

30. Pyrimidine phosphatase (PMDPHT), EC 3.1.3.-, 3.1.3.104
   5-Amino-6-(5'-phosphoribitylamino)uracil + H2O -> 4-(1-D-Ribitylamino)-5-aminouracil + Phosphate  (cytosol)
   Rhea 25197, 25198; KEGG R07280; MetaNetX MNXR96145

31. GTP diphosphokinase (GTPDPK), EC 2.7.6.5
   ATP + GTP -> AMP + Guanosine 3'-diphosphate 5'-triphosphate + H+  (cytosol)
   Genes: LF_bin_17_GM000456
   Rhea 22088, 22089; KEGG R00429; MetaNetX MNXR100457

32. Guanosine 3'-diphosphate 5'-triphosphate 3'-diphosphatase (GDPTPDP), EC 3.1.7.2
   Guanosine 3'-diphosphate 5'-triphosphate + H2O -> GTP + Diphosphate  (cytosol)
   Rhea 33055, 33056; MetaNetX MNXR100094

33. Hydroxymethylpyrimidine kinase (ATP) (HMPK1), EC 2.7.1.49
   4-Amino-5-hydroxymethyl-2-methylpyrimidine + ATP -> 4-Amino-2-methyl-5-phosphomethylpyrimidine + ADP + H+  (cytosol)
   MetaNetX MNXR143164

34. Phosphomethylpyrimidine kinase (PMPK), EC 2.7.4.7
   4-Amino-2-methyl-5-phosphomethylpyrimidine + ATP -> 2-Methyl-4-amino-5-hydroxymethylpyrimidine diphosphate + ADP  (cytosol)
   MetaNetX MNXR143305

35. Thiamine-phosphate diphosphorylase (TMPPP), EC 2.5.1.3
   2-Methyl-4-amino-5-hydroxymethylpyrimidine diphosphate + 4-Methyl-5-(2-phosphoethyl)-thiazole + H+ -> Diphosphate + Thiamin monophosphate  (cytosol)
   Genes: LF_bin_17_GM000564
   Rhea 22328, 22329; KEGG R03223; MetaNetX MNXR104908

36. Thiamine-phosphate kinase (TMPK), EC 2.7.4.16
   ATP + Thiamin monophosphate -> ADP + Thiamine diphosphate  (cytosol)
   Genes: LF_bin_17_GM000182
   Rhea 15913, 15914; KEGG R00617; MetaNetX MNXR104907

37. 3-methyl-2-oxobutanoate hydroxymethyltransferase (MOHMT), EC 2.1.2.11
   3-Methyl-2-oxobutanoate + H2O + 5,10-Methylenetetrahydrofolate -> 2-Dehydropantoate + 5,6,7,8-Tetrahydrofolate  (cytosol)
   Genes: LF_bin_17_GM001161
   Rhea 11824, 11825; KEGG R01226; MetaNetX MNXR101702

38. 2-dehydropantoate 2-reductase (DPR), EC 1.1.1.169
   2-Dehydropantoate + H+ + NADPH -> NADP+ + (R)-Pantoate  (cytosol)
   Genes: LF_bin_17_GM001160
   Rhea 16233, 16234; KEGG R02472; MetaNetX MNXR97779

39. Dihydrofolate reductase (DHFR), EC 1.5.1.3
   7,8-Dihydrofolate + H+ + NADPH <-> NADP+ + 5,6,7,8-Tetrahydrofolate  (cytosol)
   Genes: LF_bin_17_GM001157
   Rhea 15009, 15010; KEGG R00939; MetaNetX MNXR97401

40. NAD diphosphatase (NADDP), EC 3.6.1.22, 3.6.1.9
   H2O + NAD+ -> AMP + 2 H+ + NMN  (cytosol)
   Genes: LF_bin_17_GM000815
   Rhea 11800, 11801; KEGG R00103; MetaNetX MNXR101861

41. Nicotinamide-nucleotide adenylyltransferase (NMNAT), EC 2.7.7.1, 2.7.7.18
   ATP + H+ + NMN -> NAD+ + Diphosphate  (cytosol)
   Genes: LF_bin_17_GM000312
   Rhea 21360, 21361; KEGG R00137; MetaNetX MNXR95841

42. Nicotinamide-nucleotide amidase (NMNDA), EC 3.5.1.42
   H2O + NMN -> Ammonium + Nicotinate D-ribonucleotide  (cytosol)
   Genes: LF_bin_17_GM001673
   Rhea 12400, 12401; KEGG R02322; MetaNetX MNXR101969

43. NAD kinase (NADK), EC 2.7.1.23
   ATP + NAD+ -> ADP + H+ + NADP+  (cytosol)
   Genes: LF_bin_17_GM001531
   Rhea 18629, 18630; KEGG R00104; MetaNetX MNXR101882

44. NAD synthase (nh3) (NADS1), EC 6.3.1.5, 6.3.5.1
   ATP + Deamino-NAD+ + Ammonium -> AMP + H+ + NAD+ + Diphosphate  (cytosol)
   Genes: LF_bin_17_GM001028
   Rhea 21188, 21189; KEGG R00189; MetaNetX MNXR101897

45. Naphthoate synthase (NPHS), EC 4.1.3.36
   O-Succinylbenzoyl-CoA -> CoA + 1,4-Dihydroxy-2-naphthoate  (cytosol)
   Genes: LF_bin_17_GM000857
   Rhea 15525, 15526; KEGG R04150; MetaNetX MNXR102012

46. 1,4-dihydroxy-2-naphthoate octaprenyltransferase (DHNAOT4), EC 2.5.1.74
   1,4-Dihydroxy-2-naphthoate + H+ + All-trans-Octaprenyl diphosphate -> 2-Demethylmenaquinol 8 + CO2 + Diphosphate  (cytosol)
   Genes: LF_bin_17_GM000722
   Rhea 30099, 30100; MetaNetX MNXR97408

47. S-adenosylmethione:2-demthylmenaquinole methyltransferase (menaquinone 8) (AMMQLT8), EC 2.1.1.163
   2-Demethylmenaquinol 8 + S-Adenosyl-L-methionine -> S-Adenosyl-L-homocysteine + H+ + Menaquinol 8  (cytosol)
   Genes: LF_bin_17_GM000545
   Rhea 30063, 30064; MetaNetX MNXR95819

48. PDBL_3
   Dihydroxyacetone phosphate + L-Glutamine + D-Ribulose 5-phosphate -> L-Glutamate + 3 H2O + H+ + Phosphate + Pyridoxal 5'-phosphate  (cytosol)
   Genes: LF_bin_17_GM001577

49. Dihydrofolate synthase (DHFS), EC 6.3.2.12, 6.3.2.17
   ATP + Dihydropteroate + L-Glutamate -> ADP + 7,8-Dihydrofolate + H+ + Phosphate  (cytosol)
   Genes: LF_bin_17_GM000378
   Rhea 23584, 23585; KEGG R02237; MetaNetX MNXR140043

50. Glutamyl-tRNA synthetase (GLUTRS), EC 6.1.1.17, 6.1.1.24
   ATP + L-Glutamate + TRNA (Glu) -> AMP + L-Glutamyl-tRNA(Glu) + Diphosphate  (cytosol)
   Genes: LF_bin_17_GM000778
   KEGG R05578; MetaNetX MNXR100295

51. Glutamyl-tRNA reductase (GLUTRR), EC 1.2.1.70
   L-Glutamyl-tRNA(Glu) + H+ + NADPH -> L-Glutamate 1-semialdehyde + NADP+ + TRNA (Glu)  (cytosol)
   Genes: LF_bin_17_GM000167
   KEGG R04109; MetaNetX MNXR100294

52. Glutamate-1-semialdehyde aminotransferase (G1SAT), EC 5.4.3.8
   L-Glutamate 1-semialdehyde <-> 5-Amino-4-oxopentanoate  (cytosol)
   Genes: LF_bin_17_GM000829
   Rhea 14265, 14266; KEGG R02272; MetaNetX MNXR99850

53. Porphobilinogen synthase (PPBNGS), EC 4.2.1.24
   2 5-Amino-4-oxopentanoate -> 2 H2O + H+ + Porphobilinogen  (cytosol)
   Genes: LF_bin_17_GM000833 or LF_bin_17_GM000834
   Rhea 24064, 24065; KEGG R00036; MetaNetX MNXR103095

54. Hydroxymethylbilane synthase (HMBS), EC 2.5.1.61, 4.3.1.8
   H2O + 4 Porphobilinogen -> Hydroxymethylbilane + 4 Ammonium  (cytosol)
   Genes: LF_bin_17_GM000166
   Rhea 13185, 13186; KEGG R00084; MetaNetX MNXR100658

55. Uroporphyrinogen-III synthase (UPP3S), EC 4.2.1.75
   Hydroxymethylbilane -> H2O + Uroporphyrinogen III  (cytosol)
   Rhea 18965, 18966; KEGG R03165; MetaNetX MNXR105139

56. Uroporphyrinogen decarboxylase (uroporphyrinogen III) (UPPDC1), EC 4.1.1.37
   4 H+ + Uroporphyrinogen III -> 4 CO2 + Coproporphyrinogen III  (cytosol)
   Rhea 19865, 19866; KEGG R03197; MetaNetX MNXR105140

57. Oxygen Independent coproporphyrinogen-III oxidase (CPPPGO2), EC 1.3.98.3, 1.3.99.22
   2 S-Adenosyl-L-methionine + Coproporphyrinogen III -> 2 CO2 + 2 5'-Deoxyadenosine + 2 L-Methionine + Protoporphyrinogen IX  (cytosol)
   Genes: LF_bin_17_GM001230
   Rhea 15425, 15426; KEGG R06895; MetaNetX MNXR96881

58. Protoporphyrinogen oxidase (aerobic) (PPPGO), EC 1.3.3.4
   1.5 O2 + Protoporphyrinogen IX -> 3 H2O + Protoporphyrin  (cytosol)
   Genes: LF_bin_17_GM001325
   MetaNetX MNXR103128

59. Ferrochelatase (FCLT), EC 4.99.1.1
   Fe2+ + Protoporphyrin -> 2 H+ + Protoheme  (cytosol)
   Rhea 22584, 22585; KEGG R00310; MetaNetX MNXR99471

60. GSEALD
   L-Glutamate 1-semialdehyde + H2O + NADP+ -> L-Glutamate + 2 H+ + NADPH  (cytosol)

61. Pyridoxal 5-phosphate synthase (PYDXS), EC 4.3.3.6
   Glyceraldehyde 3-phosphate + L-Glutamine + D-Ribulose 5-phosphate <-> L-Glutamate + 3 H2O + H+ + Phosphate + Pyridoxal 5'-phosphate  (cytosol)
   Genes: LF_bin_17_GM001577
   KEGG R07456; MetaNetX MNXR103369

62. D-alanine transaminase (ALATA_D2)
   D-Alanine + Pyridoxal 5'-phosphate -> Pyridoxamine 5'-phosphate + Pyruvate  (cytosol)
   Genes: LF_bin_17_GM001330
   Rhea 28562, 28563; KEGG R01147; MetaNetX MNXR95697

63. 1-deoxy-D-xylulose 5-phosphate synthase (DXPS), EC 2.2.1.7
   Glyceraldehyde 3-phosphate + H+ + Pyruvate -> CO2 + 1-deoxy-D-xylulose 5-phosphate  (cytosol)
   Genes: LF_bin_17_GM001533
   Rhea 12605, 12606; KEGG R05636; MetaNetX MNXR97831

64. 1-deoxy-D-xylulose reductoisomerase (DXPRIi), EC 1.1.1.267
   1-deoxy-D-xylulose 5-phosphate + H+ + NADPH -> 2-C-methyl-D-erythritol 4-phosphate + NADP+  (cytosol)
   Genes: LF_bin_17_GM001723
   Rhea 13717, 13718; KEGG R05688; MetaNetX MNXR97830

65. 2-C-methyl-D-erythritol 4-phosphate cytidylyltransferase (MEPCT), EC 2.7.7.60
   2-C-methyl-D-erythritol 4-phosphate + CTP + H+ -> 4-(cytidine 5'-diphospho)-2-C-methyl-D-erythritol + Diphosphate  (cytosol)
   Genes: LF_bin_17_GM000780
   Rhea 13429, 13430; KEGG R05633; MetaNetX MNXR96807

66. 4-(cytidine 5'-diphospho)-2-C-methyl-D-erythritol kinase (CDPMEK), EC 2.7.1.148
   4-(cytidine 5'-diphospho)-2-C-methyl-D-erythritol + ATP -> 2-phospho-4-(cytidine 5'-diphospho)-2-C-methyl-D-erythritol + ADP + H+  (cytosol)
   Genes: LF_bin_17_GM001271
   Rhea 18437, 18438; KEGG R05634; MetaNetX MNXR96558

67. 2-C-methyl-D-erythritol 2,4-cyclodiphosphate synthase (MECDPS), EC 4.6.1.12
   2-phospho-4-(cytidine 5'-diphospho)-2-C-methyl-D-erythritol -> 2-C-methyl-D-erythritol 2,4-cyclodiphosphate + CMP  (cytosol)
   Genes: LF_bin_17_GM000779
   Rhea 23864, 23865; KEGG R05637; MetaNetX MNXR101424

68. 2C-methyl-D-erythritol 2,4 cyclodiphosphate dehydratase (MECDPDH2)
   2-C-methyl-D-erythritol 2,4-cyclodiphosphate + NADH -> 1-hydroxy-2-methyl-2-(E)-butenyl 4-diphosphate + H2O + NAD+  (cytosol)
   Genes: LF_bin_17_GM001721
   MetaNetX MNXR101448

69. 1-hydroxy-2-methyl-2-(E)-butenyl 4-diphosphate reductase (dmpp) (DMPPS), EC 1.17.1.2
   1-hydroxy-2-methyl-2-(E)-butenyl 4-diphosphate + H+ + NADH -> Dimethylallyl diphosphate + H2O + NAD+  (cytosol)
   Genes: LF_bin_17_GM000403
   MetaNetX MNXR97524

70. Dimethylallyltranstransferase (DMATT), EC 2.5.1.1
   Dimethylallyl diphosphate + Isopentenyl diphosphate -> Geranyl diphosphate + Diphosphate  (cytosol)
   Genes: LF_bin_17_GM001536
   Rhea 22408, 22409; KEGG R01658; MetaNetX MNXR97512

71. Geranyltranstransferase (GRTT), EC 2.5.1.10
   Geranyl diphosphate + Isopentenyl diphosphate -> Farnesyl diphosphate + Diphosphate  (cytosol)
   Genes: LF_bin_17_GM001536
   Rhea 19361, 19362; KEGG R02003; MetaNetX MNXR99634

72. Undecaprenyl diphosphate synthase (UDCPDPS), EC 2.5.1.31
   Farnesyl diphosphate + 8 Isopentenyl diphosphate + H+ -> 8 Diphosphate + Undecaprenyl diphosphate  (cytosol)
   Genes: LF_bin_17_GM001726
   MetaNetX MNXR105043

73. 1-hydroxy-2-methyl-2-(E)-butenyl 4-diphosphate reductase (ipdp) (IPDPS), EC 1.17.1.2
   1-hydroxy-2-methyl-2-(E)-butenyl 4-diphosphate + H+ + NADH -> H2O + Isopentenyl diphosphate + NAD+  (cytosol)
   Genes: LF_bin_17_GM000403
   MetaNetX MNXR100874

74. Thiazole phosphate synthesis (THZPSN)
   ATP + L-Cysteine + 1-deoxy-D-xylulose 5-phosphate + L-Tyrosine -> 4-Hydroxy-benzyl alcohol + 4-Methyl-5-(2-phosphoethyl)-thiazole + L-Alanine + AMP + CO2 + H2O + H+ + Diphosphate  (cytosol)
   Genes: LF_bin_17_GM000563
   MetaNetX MNXR104858

75. Alanine transaminase (ALATA_L2)
   L-Alanine + Pyridoxal 5'-phosphate -> Pyridoxamine 5'-phosphate + Pyruvate  (cytosol)
   Genes: LF_bin_17_GM001330
   Rhea 30023, 30024; MetaNetX MNXR95699

76. PDBL_4
   Dihydroxyacetone phosphate + L-Glutamine + Alpha-D-Ribose 5-phosphate -> L-Glutamate + 3 H2O + H+ + Phosphate + Pyridoxal 5'-phosphate  (cytosol)
   Genes: LF_bin_17_GM001577

77. Ribosylnicotinamide kinase (RNMK), EC 2.7.1.22
   ATP + N Ribosylnicotinamide -> ADP + H+ + NMN  (cytosol)
   Rhea 14017, 14018; KEGG R02324; MetaNetX MNXR104069

78. Sirohydrochlorin dehydrogenase (NAD) (SHCHD2), EC 1.3.1.76
   Dihydrosirohydrochlorin + NAD+ -> H+ + NADH + Sirohydrochlorin  (cytosol)
   Genes: LF_bin_17_GM000168
   Rhea 15613, 15614; KEGG R03947; MetaNetX MNXR104373

79. Sirohydrochlorin ferrochelatase (SHCHF), EC 4.99.1.4
   Fe2+ + Sirohydrochlorin -> 3 H+ + Siroheme  (cytosol)
   Genes: LF_bin_17_GM000168
   Rhea 24360, 24361; KEGG R02864; MetaNetX MNXR104375

80. L threonine phosphate decarboxylase (THRPDC), EC 4.1.1.81
   H+ + L-Threonine O-3-phosphate -> D-1-Aminopropan-2-ol O-phosphate + CO2  (cytosol)
   Genes: LF_bin_17_GM001658
   Rhea 11492, 11493; KEGG R06530; MetaNetX MNXR104843

81. 4-aminobenzoate synthase (ADCL), EC 4.1.3.38
   4-amino-4-deoxychorismate -> 4-Aminobenzoate + H+ + Pyruvate  (cytosol)
   Rhea http://identifiers.org/rhea/16201,http://identifiers.org/rhea/16202,http://identifiers.org/rhea/16203,http://identifiers.org/rhea/16204

82. Dihydropteroate synthase (DHPS2), EC 2.5.1.15
   4-Aminobenzoate + 6-hydroxymethyl-dihydropterin pyrophosphate -> Dihydropteroate + Diphosphate  (cytosol)
   Genes: LF_bin_17_GM001157
   Rhea 19949, 19950; KEGG R03067; MetaNetX MNXR140085

83. 4-amino-2-methyl-5-phosphomethylpyrimidine synthetase (AMPMS)
   5-amino-1-(5-phospho-D-ribosyl)imidazole + H2O -> 4-Amino-2-methyl-5-phosphomethylpyrimidine + 2 Formate + 4 H+  (cytosol)

84. Chorismate pyruvate lyase (CHRPL), EC 4.1.3.40
   Chorismate -> 4-Hydroxybenzoate + Pyruvate  (cytosol)

85. Pyridoxine 5'-phosphate oxidase (anaerboic (PDX5PO2)
   NAD+ + Pyridoxine 5'-phosphate -> H+ + NADH + Pyridoxal 5'-phosphate  (cytosol)

86. Isochorismate synthase (ICHORS), EC 5.4.4.2
   Chorismate <-> Isochorismate  (cytosol)

87. O-succinylbenzoate-CoA synthase (SUCBZS), EC 4.2.1.113
   2-Succinyl-6-hydroxy-2,4-cyclohexadiene-1-carboxylate -> H2O + O-Succinylbenzoate  (cytosol)

88. 4-Hydroxy-L-threonine kinase (4HTHRK), EC 2.7.1
   4-Hydroxy-L-threonine + ATP -> ADP + H+ + O-Phospho-4-hydroxy-L-threonine  (cytosol)
   Rhea 28787, 28788; MetaNetX MNXR95023

89. 4-Hydroxy-L-threonine synthase (4HTHRS), EC 4.2.3.1
   H2O + O-Phospho-4-hydroxy-L-threonine -> 4-Hydroxy-L-threonine + Phosphate  (cytosol)
   Genes: LF_bin_17_GM001470
   Rhea 30659, 30660; KEGG R05086; MetaNetX MNXR95024